Ubiquinone and other terpenoid-quinone biosynthesis in Klebsiella oxytoca 10 5243
Subsystem of AGORA2 Klebsiella oxytoca 10 5243, a genome-scale metabolic model of Klebsiella oxytoca 10 5243, version 2.01. It holds 22 reactions and 17 genes.
Reactions are grouped by the subsystem they have in other AGORA2 strains.

1. oxidoreductase, EC 1.14.13.-
   2-Octaprenyl-3-methyl-6-methoxy-1,4-benzoquinone + NADPH + O2 -> H2O + NADP+ + 2-Octaprenyl-3-methyl-5-hydroxy-6-methoxy-1,4-benzoquinone  (cytoplasm)
   Genes: HMPREF9687_RS24245
   MetaNetX MNXR60025

2. 3-demethylubiquinone-9 3-o-methyltransferase, EC 2.1.1.64
   S-Adenosyl-L-methionine + 2-Octaprenyl-3-methyl-5-hydroxy-6-methoxy-1,4-benzoquinone <-> S-Adenosyl-L-homocysteine + Ubiquinone-8  (cytoplasm)
   Genes: HMPREF9687_RS14140
   MetaNetX MNXR85363

3. Chorismate pyruvate lyase, EC 4.1.3.40
   chorismate -> 4-hydroxybenzoate + Pyruvate  (cytoplasm)
   Genes: HMPREF9687_RS00970
   MetaNetX MNXR1161

4. Hydroxybenzoate octaprenyltransferase, EC 2.5.1.39
   4-hydroxybenzoate + all-trans-Octaprenyl diphosphate -> 3-Octaprenyl-4-hydroxybenzoate + Diphosphate  (cytoplasm)
   Genes: HMPREF9687_RS00975
   MetaNetX MNXR55621

5. Octaprenyl-hydroxybenzoate decarboxylase, EC 4.1.1.-
   3-Octaprenyl-4-hydroxybenzoate + H+ -> 2-Octaprenylphenol + CO2  (cytoplasm)
   Genes: HMPREF9687_RS04545 or HMPREF9687_RS11375 or HMPREF9687_RS10020 or HMPREF9687_RS13740
   MetaNetX MNXR3978

6. R04987, EC 1.14.13.-
   2-Octaprenylphenol + H+ + NADPH + O2 -> 2-Octaprenyl-6-hydroxyphenol + H2O + NADP+  (cytoplasm)
   Genes: HMPREF9687_RS04575
   MetaNetX MNXR15867

7. 2-octaprenyl-6-hydroxyphenol methylase, EC 2.1.1.222, 2.1.1.64
   2-Octaprenyl-6-hydroxyphenol + S-Adenosyl-L-methionine -> 2-Octaprenyl-6-methoxyphenol + S-Adenosyl-L-homocysteine + H+  (cytoplasm)
   Genes: HMPREF9687_RS14140
   MetaNetX MNXR3953

8. 2-octaprenyl-6-methoxyphenol hydroxylase, EC 1.14.13.-
   2-Octaprenyl-6-methoxyphenol + O2 -> 2-Octaprenyl-6-methoxy-1,4-benzoquinone + H2O  (cytoplasm)
   Genes: HMPREF9687_RS09910
   MetaNetX MNXR80794

9. 2-octaprenyl-6-methoxyphenol hydroxylase (anaerobic), EC 1.14.13.-
   2-Octaprenyl-6-methoxyphenol + 2 ATP + 3 H2O + NAD+ -> 2-Octaprenyl-6-methoxy-1,4-benzoquinol + 2 ADP + 3 H+ + NADH + 2 phosphate  (cytoplasm)

10. 2-Octaprenyl-6-methoxy-benzoquinol methylase, EC 2.1.1.201
   2-Octaprenyl-6-methoxy-1,4-benzoquinol + S-Adenosyl-L-methionine -> 2-Octaprenyl-3-methyl-6-methoxy- 1,4-benzoquinol + S-Adenosyl-L-homocysteine + H+  (cytoplasm)
   MetaNetX MNXR69584

11. 2-Octaprenyl-3-methyl-6-methoxy-1,4-benzoquinol hydroxylase (anaerobic), EC 1.14.13.-
   2-Octaprenyl-3-methyl-6-methoxy- 1,4-benzoquinol + 2 ATP + 3 H2O + NAD+ -> 2-Octaprenyl-3-methyl-5-hydroxy-6-methoxy-1,4-benzoquinol + 2 ADP + 3 H+ + NADH + 2 phosphate  (cytoplasm)
   MetaNetX MNXR69587

12. 3-Dimethylubiquinonol 3-methyltransferase, EC 2.1.1.64
   2-Octaprenyl-3-methyl-5-hydroxy-6-methoxy-1,4-benzoquinol + S-Adenosyl-L-methionine -> S-Adenosyl-L-homocysteine + H+ + Ubiquinol-8  (cytoplasm)
   MetaNetX MNXR1632

13. 2-Octaprenylphenol hydroxylase (anaerobic)
   2-Octaprenylphenol + 2 ATP + 3 H2O + NAD+ -> 2-Octaprenyl-6-hydroxyphenol + 2 ADP + 3 H+ + NADH + 2 phosphate  (cytoplasm)
   MetaNetX MNXR3981

14. isochorismate synthase, EC 5.4.99.6
   chorismate <-> Isochorismate  (cytoplasm)
   Genes: HMPREF9687_RS14000 or HMPREF9687_RS24625 or HMPREF9687_RS14000
   MetaNetX MNXR3070

15. 2-succinyl-5-enolpyruvyl-6-hydroxy-3-cyclohexene-1-carboxylic-acid synthase, EC 2.2.1.9
   2-Oxoglutarate + H+ + Isochorismate -> 2-Succinyl-5-enolpyruvyl-6-hydroxy-3-cyclohexene-1-carboxylate + CO2  (cytoplasm)
   Genes: HMPREF9687_RS14005
   MetaNetX MNXR57284

16. 2-succinyl-6-hydroxy-2,4-cyclohexadiene-1-carboxylate synthase, EC 4.2.99.20
   2-Succinyl-5-enolpyruvyl-6-hydroxy-3-cyclohexene-1-carboxylate -> 2-Succinyl-6-hydroxy-2,4-cyclohexadiene-1-carboxylate + Pyruvate  (cytoplasm)
   Genes: HMPREF9687_RS14010
   MetaNetX MNXR57288

17. O-succinylbenzoate-CoA synthase, EC 4.2.1.-
   2-Succinyl-6-hydroxy-2,4-cyclohexadiene-1-carboxylate -> H2O + o-Succinylbenzoate  (cytoplasm)
   Genes: HMPREF9687_RS14020
   MetaNetX MNXR4945

18. o-succinylbenzoate-CoA ligase, EC 6.2.1.26
   ATP + CoA + o-Succinylbenzoate -> AMP + Diphosphate + O-Succinylbenzoyl-CoA  (cytoplasm)
   Genes: HMPREF9687_RS14025
   MetaNetX MNXR4944

19. 1,4-dihydroxy-2-naphthoyl-CoA synthase
   H+ + O-Succinylbenzoyl-CoA -> 1,4-Dihydroxy-2-naphthoyl-CoA + H2O  (cytoplasm)
   Genes: HMPREF9687_RS14015

20. naphthoate synthase, EC 4.1.3.36
   O-Succinylbenzoyl-CoA -> CoA + 1,4-Dihydroxy-2-naphthoate  (cytoplasm)
   Genes: HMPREF9687_RS14015
   MetaNetX MNXR3857

21. 1,4-dihydroxy-2-naphthoate octaprenyltransferase, EC 2.5.1.74
   1,4-Dihydroxy-2-naphthoate + H+ + all-trans-Octaprenyl diphosphate -> 2-Demethylmenaquinol 8 + CO2 + Diphosphate  (cytoplasm)
   MetaNetX MNXR55224

22. S-adenosylmethione:2-demthylmenaquinole methyltransferase (menaquinone 8), EC 2.1.1.163
   2-Demethylmenaquinol 8 + S-Adenosyl-L-methionine -> S-Adenosyl-L-homocysteine + H+ + Menaquinol 8  (cytoplasm)
   MetaNetX MNXR710

Genes: HMPREF9687_RS24245, HMPREF9687_RS09910, HMPREF9687_RS00970, HMPREF9687_RS14015, HMPREF9687_RS14140, HMPREF9687_RS00975, HMPREF9687_RS14000, HMPREF9687_RS24625, HMPREF9687_RS04575, HMPREF9687_RS04545, HMPREF9687_RS11375, HMPREF9687_RS10020, HMPREF9687_RS13740, HMPREF9687_RS14005, HMPREF9687_RS14010, HMPREF9687_RS14025, HMPREF9687_RS14020